One subsystem of AGORA2 Pseudomonas putida GB 1, a genome-scale metabolic model of Pseudomonas putida GB 1, version 2.01: 28 reactions and 52 genes.
Reactions are grouped by the subsystem they have in other AGORA2 strains.

1. alcohol dehydrogenase (ethanol), EC 1.1.1.1, 1.1.1.71
   Ethanol + Nicotinamide adenine dinucleotide ⇌ Acetaldehyde + proton + Nicotinamide adenine dinucleotide - reduced  (cytoplasm)
   Genes: PPUTGB1_RS15805 or PPUTGB1_RS16490 or PPUTGB1_RS09575 or PPUTGB1_RS24140 or PPUTGB1_RS17970 or PPUTGB1_RS15975 or PPUTGB1_RS10600

2. Aldehyde Dehydrogenase (Acetaldehyde, NAD), EC 1.2.1.3, 1.2.1.5
   Acetaldehyde + Water + Nicotinamide adenine dinucleotide → Acetate + 2 proton + Nicotinamide adenine dinucleotide - reduced  (cytoplasm)
   Genes: PPUTGB1_RS09580 or PPUTGB1_RS15710 or PPUTGB1_RS15815 or PPUTGB1_RS15325 or PPUTGB1_RS12615 or PPUTGB1_RS11180 or PPUTGB1_RS03825 or PPUTGB1_RS03010 or PPUTGB1_RS26915 or PPUTGB1_RS20760 or PPUTGB1_RS17755 or PPUTGB1_RS16445 or PPUTGB1_RS26125 or PPUTGB1_RS11555

3. Acetyl Coenzyme A Synthetase, EC 6.2.1.1
   Acetate + ATP + Coenzyme A → Acetyl-CoA + AMP + Diphosphate  (cytoplasm)
   Genes: PPUTGB1_RS23780 or PPUTGB1_RS09195 or PPUTGB1_RS20180

4. pyruvate dehydrogenase (dihydrolipoamide) reversible, EC 2.3.1.12
   S-Acetyldihydrolipoamide + Coenzyme A ⇌ Acetyl-CoA + dihydrolipoamide  (cytoplasm)
   Genes: PPUTGB1_RS01855 or PPUTGB1_RS03050

5. pyruvate dehydrogenase (dihydrolipoamide dehydrogenase), EC 1.8.1.4
   dihydrolipoamide + Nicotinamide adenine dinucleotide → proton + lipoamide + Nicotinamide adenine dinucleotide - reduced  (cytoplasm)
   Genes: PPUTGB1_RS20015 or PPUTGB1_RS27340 or PPUTGB1_RS18990

6. aldehyde dehydrogenase D glyceraldehyde NAD
   D-Glyceraldehyde + Water + Nicotinamide adenine dinucleotide → D-glycerate + 2 proton + Nicotinamide adenine dinucleotide - reduced  (cytoplasm)
   Genes: PPUTGB1_RS15325 or PPUTGB1_RS15815 or PPUTGB1_RS11180 or PPUTGB1_RS12615 or PPUTGB1_RS09580 or PPUTGB1_RS15710 or PPUTGB1_RS16445 or PPUTGB1_RS17755 or PPUTGB1_RS11555 or PPUTGB1_RS26125 or PPUTGB1_RS26915 or PPUTGB1_RS20760 or PPUTGB1_RS03010 or PPUTGB1_RS03825

7. Enolase, EC 4.2.1.11
   D-Glycerate 2-phosphate ⇌ Water + Phosphoenolpyruvate  (cytoplasm)
   Genes: 76869.5.1172_3.peg

8. Pyruvate Kinase, EC 2.7.1.40
   ADP + proton + Phosphoenolpyruvate → ATP + Pyruvate  (cytoplasm)
   Genes: 76869.5.3873_36.peg or 76869.5.4455_36.peg

9. L-Lactate Dehydrogenase, EC 1.1.1.27
   L-lactate + Nicotinamide adenine dinucleotide ⇌ proton + Nicotinamide adenine dinucleotide - reduced + Pyruvate  (cytoplasm)
   Genes: PPUTGB1_RS23970

10. phosphoenolpyruvate synthase, EC 2.7.9.2
   ATP + Water + Pyruvate → AMP + 2 proton + Phosphoenolpyruvate + hydrogenphosphate  (cytoplasm)
   Genes: PPUTGB1_RS08205

11. fructose-1-phosphate kinase, EC 2.7.1.56
   ATP + D-Fructose 1-phosphate → ADP + D-Fructose 1,6-bisphosphate + proton  (cytoplasm)
   Genes: unknown gene and PPUTGB1_RS04260

12. Fructose-Bisphosphate Aldolase, EC 4.1.2.13
   D-Fructose 1,6-bisphosphate ⇌ Dihydroxyacetone phosphate + Glyceraldehyde 3-phosphate  (cytoplasm)
   Genes: 76869.5.5009_5.peg

13. Triose-Phosphate Isomerase, EC 5.3.1.1
   Dihydroxyacetone phosphate ⇌ Glyceraldehyde 3-phosphate  (cytoplasm)
   Genes: 76869.5.4723_45.peg

14. Glyceraldehyde-3-Phosphate Dehydrogenase, EC 1.2.1.12, 1.2.1.59
   Glyceraldehyde 3-phosphate + Nicotinamide adenine dinucleotide + hydrogenphosphate ⇌ 3-Phospho-D-glyceroyl phosphate + proton + Nicotinamide adenine dinucleotide - reduced  (cytoplasm)
   Genes: 76869.5.1014_11.peg or 76869.5.2502_13.peg

15. D-Glyceraldehyde-3-phosphate:NADP+ oxidoreductase(phosphorylating), EC 1.2.1.13, 1.2.1.59
   Glyceraldehyde 3-phosphate + Nicotinamide adenine dinucleotide phosphate + hydrogenphosphate ⇌ 3-Phospho-D-glyceroyl phosphate + proton + Nicotinamide adenine dinucleotide phosphate - reduced  (cytoplasm)
   Genes: 76869.5.1694_15.peg or 76869.5.2502_13.peg

16. Phosphoglycerate Kinase, EC 2.7.2.3
   3-Phospho-D-glycerate + ATP ⇌ 3-Phospho-D-glyceroyl phosphate + ADP  (cytoplasm)
   Genes: 76869.5.5012_30.peg

17. Fructose-Bisphosphatase, EC 3.1.3.11
   D-Fructose 1,6-bisphosphate + Water → D-Fructose 6-phosphate + hydrogenphosphate  (cytoplasm)
   Genes: 76869.5.5091_8.peg

18. beta-D-Glucose 6-phosphate ketol-isomerase, EC 5.3.1.9
   beta-D-glucose 6-phosphate ⇌ D-Fructose 6-phosphate  (cytoplasm)
   Genes: PPUTGB1_RS23775

19. Phosphofructokinase, EC 2.7.1.11
   ATP + D-Fructose 6-phosphate → ADP + D-Fructose 1,6-bisphosphate + proton  (cytoplasm)

20. Glucose-6-Phosphate Isomerase, EC 5.3.1.9
   D-Glucose 6-phosphate ⇌ D-Fructose 6-phosphate  (cytoplasm)
   Genes: 76869.5.4708_27.peg

21. aldose 1-epimerase (glucose), reversible, EC 5.1.3.3
   beta D-glucose ⇌ D-glucose  (cytoplasm)
   Genes: PPUTGB1_RS05225 or PPUTGB1_RS27170 or PPUTGB1_RS21495

22. Hexokinase (D-Glucose:ATP), EC 2.7.1.1, 2.7.1.2
   ATP + D-glucose → ADP + D-Glucose 6-phosphate + proton  (cytoplasm)
   Genes: PPUTGB1_RS05185

23. alpha-D-Glucose 6-phosphate ketol-isomerase, EC 5.3.1.9
   D-Glucose 6-phosphate ⇌ beta-D-glucose 6-phosphate  (cytoplasm)
   Genes: PPUTGB1_RS23775

24. phosphoglucomutase, EC 5.4.2.2
   beta D-Glucose 1-phosphate ⇌ beta-D-glucose 6-phosphate  (cytoplasm)
   Genes: PPUTGB1_RS13950

25. Phosphoglucomutase, EC 5.4.2.2, 5.4.2.5, 5.4.2.8
   D-Glucose 1-phosphate ⇌ D-Glucose 6-phosphate  (cytoplasm)
   Genes: PPUTGB1_RS26955 or PPUTGB1_RS11925

26. ATPD-glucose 6-phosphotransferase, EC 2.7.1.1
   ATP + beta D-glucose → ADP + beta-D-glucose 6-phosphate + proton  (cytoplasm)
   Genes: PPUTGB1_RS05185

27. Phosphofructokinase, EC 2.7.1.11
   ATP + D-Tagatose 6-phosphate → ADP + proton + D-Tagatose 1,6-biphosphate  (cytoplasm)
   Genes: unknown gene and PPUTGB1_RS04260

28. Phosphoglycerate Mutase, EC 5.4.2.1, 5.4.2.11, 5.4.2.12
   D-Glycerate 2-phosphate ⇌ 3-Phospho-D-glycerate  (cytoplasm)
   Genes: 76869.5.5106_34.peg

Genes: PPUTGB1_RS23780, PPUTGB1_RS09195, PPUTGB1_RS20180, PPUTGB1_RS15805, PPUTGB1_RS16490, PPUTGB1_RS09575, PPUTGB1_RS24140, PPUTGB1_RS17970, PPUTGB1_RS15975, PPUTGB1_RS10600, PPUTGB1_RS09580, PPUTGB1_RS15710, PPUTGB1_RS15815, PPUTGB1_RS15325, PPUTGB1_RS12615, PPUTGB1_RS11180, PPUTGB1_RS03825, PPUTGB1_RS03010, PPUTGB1_RS26915, PPUTGB1_RS20760, PPUTGB1_RS17755, PPUTGB1_RS16445, PPUTGB1_RS26125, PPUTGB1_RS11555, 76869.5.1172_3.peg, 76869.5.5009_5.peg, 76869.5.5091_8.peg, PPUTGB1_RS04260, PPUTGB1_RS23775, PPUTGB1_RS05225, PPUTGB1_RS27170, PPUTGB1_RS21495, 76869.5.1014_11.peg, 76869.5.2502_13.peg, 76869.5.1694_15.peg, PPUTGB1_RS05185, PPUTGB1_RS23970, PPUTGB1_RS01855, PPUTGB1_RS03050, PPUTGB1_RS20015, PPUTGB1_RS27340, PPUTGB1_RS18990, 76869.5.4708_27.peg, 76869.5.5012_30.peg, 76869.5.5106_34.peg, PPUTGB1_RS26955, PPUTGB1_RS11925, PPUTGB1_RS13950, PPUTGB1_RS08205, 76869.5.3873_36.peg, 76869.5.4455_36.peg, 76869.5.4723_45.peg

Subsystem: Glycolysis/gluconeogenesis